Unassigned in Blautia nov ERR2221269
Subsystem of AGORA2 Blautia nov ERR2221269, a genome-scale metabolic model of Blautia nov ERR2221269, version 2.01. It holds 4 reactions and 7 genes.

reaction | equation | compartment | EC | gene rule | PMID
Oxaloacetate Decarboxylase | H+ + Oxaloacetate → CO2 + Pyruvate | cytosol | 1.1.1.38, 1.1.1.40, 4.1.1.-, 4.1.1.3 | ERR2221269.contigs.RAST.CDS.1472 or (ERR2221269.contigs.RAST.CDS.2821 or ERR2221269.contigs.RAST.CDS.1473) | -
ATP:(R)-Glycerate 3-Phosphotransferase Ec:2.7.1.31 | ATP + D-glycerate → 3-Phospho-D-glycerate + ADP + H+ | cytosol | 2.7.1.31 | ERR2221269.contigs.RAST.CDS.1285 or ERR2221269.contigs.RAST.CDS.289 or ERR2221269.contigs.RAST.CDS.2308 | -
Isocitrate:NADP+ Oxidoreductase (Decarboxylating) Ec:1.1.1.42 | Isocitrate + NADP+ ⇌ oxalatosuccinate(3-) + H+ + NADPH | cytosol | 1.1.1.42 | ERR2221269.contigs.RAST.CDS.3533 | -
Oxalosuccinate:NADP+ Oxidoreductase (Decarboxylating) Ec:1.1.1.42 | oxalatosuccinate(3-) + H+ → 2-Oxoglutarate + CO2 | cytosol | 1.1.1.42 | ERR2221269.contigs.RAST.CDS.3533 | -

Genes: ERR2221269.contigs.RAST.CDS.1472, ERR2221269.contigs.RAST.CDS.2821, ERR2221269.contigs.RAST.CDS.1473, ERR2221269.contigs.RAST.CDS.3533, ERR2221269.contigs.RAST.CDS.1285, ERR2221269.contigs.RAST.CDS.289, ERR2221269.contigs.RAST.CDS.2308